Organism: Homo sapiens
Category: Metabolic

Summary
A triglyceride (TG, triacylglycerol, TAG, or triacylglyceride) is an ester derived from glycerol and three fatty acids. Triglycerides are the main constituents of body fat in humans and other animals, as well as vegetable fat. They are also present in the blood to enable the bidirectional transference of adipose fat and blood glucose from the liver, and are a major component of human skin oils. (Wikipedia) De novo biosynthesis of triglycerides is also known as the phosphatidic acid pathway, and it is mainly associated with the liver and adipose tissue. All membrane-localized enzymes are coloured dark green in the image. First, dihydroxyacetone phosphate (or glycerone phosphate) from glycolysis is used by the cytosolic enzyme glycerol-3-phosphate dehydrogenase [NAD(+)] to synthesize sn-glycerol 3-phosphate. Second, the mitochondrial outer membrane enzyme glycerol-3-phosphate acyltransferase esterifies an acyl-group to the sn-1 position of sn-glycerol 3-phosphate to form 1-acyl-sn-glycerol 3-phosphate (lysophosphatidic acid or LPA). The next three steps are localized to the endoplasmic reticulum membrane. The enzyme 1-acyl-sn-glycerol-3-phosphate acyltransferase converts LPA into phosphatidic acid (1,2-diacyl-sn-glycerol 3-phosphate) by esterifying an acyl-group to the sn-2 position of the glycerol backbone. Next, magnesium-dependent phosphatidate phosphatase catalyzes the conversion of phosphatidic acid into diacylglycerol. Last, the enzyme diacylglycerol O-acyltransferase synthesizes triacylglycerol from diacylglycerol and a fatty acyl-CoA.

Proteins
Glycerol-3-phosphate acyltransferase 1, mitochondrial (GPAM, Q9HCL2); Glycerol-3-phosphate dehydrogenase [NAD(+)], cytoplasmic (GPD1, P21695); 1-acyl-sn-glycerol-3-phosphate acyltransferase alpha (AGPAT1, Q99943); Diacylglycerol O-acyltransferase 1 (DGAT1, O75907); Phosphatidate phosphatase LPIN1 (LPIN1, Q14693)

Metabolites
Anteisoheptadecanoyl-CoA; Anteisopentacosanoyl-CoA; Coenzyme A; DG(10:0/a-17:0/0:0); Decanoyl-CoA; Dihydroxyacetone phosphate; Glycerol 3-phosphate; Hydrogen Ion; LPA(10:0/0:0); NAD; NADH; PA(10:0/a-17:0); Phosphate; TG(10:0/a-17:0/a-25:0); Water

Reactions
1. NADH + Dihydroxyacetone phosphate + Hydrogen Ion => NAD + Glycerol 3-phosphate; catalyst: Glycerol-3-phosphate dehydrogenase [NAD(+)], cytoplasmic (GPD1)
2. Decanoyl-CoA + Glycerol 3-phosphate => Coenzyme A + LPA(10:0/0:0); catalyst: Glycerol-3-phosphate acyltransferase 1, mitochondrial (GPAM)
3. Anteisoheptadecanoyl-CoA + LPA(10:0/0:0) => Coenzyme A + PA(10:0/a-17:0); catalyst: 1-acyl-sn-glycerol-3-phosphate acyltransferase alpha (AGPAT1)
4. PA(10:0/a-17:0) + Water => DG(10:0/a-17:0/0:0) + Phosphate; catalyst: Phosphatidate phosphatase LPIN1 (LPIN1)
5. Anteisopentacosanoyl-CoA + DG(10:0/a-17:0/0:0) => Coenzyme A + TG(10:0/a-17:0/a-25:0); catalyst: Diacylglycerol O-acyltransferase 1 (DGAT1)

Linked pathways
Glycolysis via Dihydroxyacetone phosphate

References
PMID 18238778, PMID 21873652, PMID 16214399, PMID 8944226, PMID 24549054, PMID 7772607, PMID 14702039, PMID 17974005

Pathway: De Novo Triacylglycerol Biosynthesis TG(10:0/a-17:0/a-25:0) (SMP0031996, PW032895)